679197.3 (emmamglass/ProbioticsAndWomensHealth): Glutathione metabolism
Organism: Segniliparus rugosus ATCC BAA-974
12 reactions and 16 genes.
The model file names no subsystems; reactions are grouped by the subsystem or pathway that their identifiers have in BiGG, VMH, KEGG or MetaCyc, so a group may be only a fragment of its pathway.
The model names genes by KEGG entries, such as srt:Srot_1311. These are probably homologs, not this organism's own genes.

- NADP + Isocitrate -> NADPH + CO2 + 2-Oxoglutarate in the cytosol. Isocitrate Dehydrogenase (Nadp+) (EC 1.1.1.42), encoded by srt:Srot_1311 or srt:Srot_1886.
- R-S-Glutathione + H2O <-> R-S-Cysteinylglycine + L-Glutamate in the cytosol. (5-Glutamyl)-peptide:amino-acid 5-glutamyltransferase (EC 2.3.2.2), encoded by srt:Srot_0608.
- L-Glutamate + ATP + L-Cysteine -> ADP + Phosphate + gamma-Glutamylcysteine + H+ in the cytosol. Gamma-Glutamylcysteine Synthetase (EC 6.3.2.2), encoded by afs:AFR_33185 or fal:FRAAL4489 or req:REQ_04660 or srt:Srot_0825.
- H2O + GSH <-> L-Glutamate + Cys-Gly in the cytosol. Glutathione Gamma-Glutamylaminopeptidase (EC 2.3.2.2, 3.4.19.13), encoded by srt:Srot_0608.
- Cys-Gly + H2O <-> Glycine + L-Cysteine in the cytosol. L-cysteinylglycine dipeptidase (EC 3.4.11.1, 3.4.11.2, 3.4.11.23), encoded by spib:G8759_11630 or mym:A176_006362 or srt:Srot_1902 or srt:Srot_2096 or nit:NAL212_2064.
- R-S-Cysteinylglycine + H2O <-> R-S-Alanine + Glycine in the cytosol. Cytosol Aminopeptidase (EC 3.4.11.1, 3.4.11.2, 3.4.11.23), encoded by spib:G8759_11630 or mym:A176_006362 or srt:Srot_1902 or srt:Srot_2096 or nit:NAL212_2064.
- L-Amino acid + GSH <-> (5-L-Glutamyl)-L-amino acid + Cys-Gly in the cytosol. Glutathione:L-Amino-Acid 5-Glutamyltransferase (EC 2.3.2.2), encoded by srt:Srot_0608.
- S-Adenosylmethioninamine + Cadaverine <-> Aminopropylcadaverine + H+ + 5-Methylthioadenosine in the cytosol. S-adenosylmethioninamine:cadaverine 3-aminopropyltransferase (EC 2.5.1.16), encoded by srt:Srot_2176.
- Oxidized glutathione + NADPH + H+ <-> 2 GSH + NADP in the cytosol. Glutathione Reductase (Nadph) (EC 1.6.4.2, 1.8.1.7), encoded by shyd:CJD35_12940.
- H2O2 + 2 GSH -> 2 H2O + Oxidized glutathione in the cytosol. GLUTATHIONE PEROXIDASE 6 (EC 1.11.1.9), encoded by srt:Srot_0192.
- Spermidine + ATP + GSH -> Glutathionylspermidine + ADP + Phosphate + H+ in the cytosol. gamma-L-Glutamyl-L-cysteinyl-glycine:spermidine ligase (ADP-forming) (EC 6.3.1.8, 6.3.1.9), encoded by ncu:F0U83_13140.
- H2O + Glutathionylspermidine <-> GSH + Spermidine in the cytosol. gamma-L-Glutamyl-L-cysteinyl-glycine:spermidine amidase (EC 3.5.1.-, 3.5.1.78), encoded by ncu:F0U83_13140.

Genes: afs:AFR_33185, fal:FRAAL4489, req:REQ_04660, srt:Srot_0825, shyd:CJD35_12940, srt:Srot_0192, srt:Srot_1311, srt:Srot_1886, spib:G8759_11630, mym:A176_006362, srt:Srot_1902, srt:Srot_2096, nit:NAL212_2064, srt:Srot_0608, ncu:F0U83_13140, srt:Srot_2176